A KEGG organism pathway
Organism: Bacillus sp. WR11 (Prokaryotes > Bacteria > Bacilli > Bacillus)
Derived from the reference map by orthology, which does not show that the pathway is active here.
Only part of this genome's gene assignments is listed here.

[Genes]
* D9C22_01330: metalloprotease [K01318; EC 3.4.21.19]
* D9C22_05495: fatty acid--CoA ligase family protein [K01897; EC 6.2.1.3]
* secG (D9C22_18065): preprotein translocase subunit SecG [K03075]
* ftsY (D9C22_08530): fused signal recognition particle receptor [K03110]
* yajC (D9C22_14820): preprotein translocase subunit YajC [K03210]
* spo0A (D9C22_12905): two-component system, response regulator, stage 0 sporulation protein A [K07699]
* D9C22_05920: peptidase M4 family protein [K08777; EC 3.4.24.-]
* ribD (D9C22_12425): diaminohydroxyphosphoribosylaminopyrimidine deaminase / 5-amino-6-(5-phosphoribosylamino)uracil reductase [K11752; EC 3.5.4.26, 1.1.1.193]
* secDF (D9C22_14795): SecD/SecF fusion protein [K12257]
* D9C22_21415: competence factor transport accessory protein ComB [K12293]
* D9C22_18100: sensor histidine kinase [K20487; EC 2.7.13.3]
* D9C22_18115: lantibiotic immunity ABC transporter MutE/EpiE family permease subunit [K20491]

Name of this pathway: Quorum sensing - Bacillus sp. WR11
KEGG pathway bawr02024
Class: Cellular Processes > Cellular community - prokaryotes
